One subsystem of Sphingomonas_sp_MAG_02_testmultiplegenomes (TheMEMOLab/SalmonMicrobialGenomeAtlas_SMGA), a genome-scale metabolic model of an organism or community that the file does not name: 3 reactions and 4 genes.
The model file names no subsystems; reactions are grouped by the subsystem or pathway that their identifiers have in BiGG, VMH, KEGG or MetaCyc, so a group may be only a fragment of its pathway.

- L-Glutamate <=> D-Glutamate in the cytosol. glutamate racemase (EC 5.1.1.3), encoded by Sphingomonas_sp._MAG_02__testmultiplegenomes.RAST.CDS.2128.
- ATP + D-Glutamate + UDP-N-acetylmuramoyl-L-alanine => H+ + ADP + Phosphate + UDP-N-acetylmuramoyl-L-alanyl-D-glutamate in the cytosol. UDP N acetylmuramoyl L alanine D glutamate ligaseADP forming (EC 6.3.2.9), encoded by Sphingomonas_sp._MAG_02__testmultiplegenomes.RAST.CDS.1025.
- ATP + L-Alanine + UDP-N-acetylmuramate => H+ + ADP + Phosphate + UDP-N-acetylmuramoyl-L-alanine in the cytosol. UDP N acetylmuramate L alanine ligase ADP forming (EC 6.3.2.8), encoded by Sphingomonas_sp._MAG_02__testmultiplegenomes.RAST.CDS.1022 or Sphingomonas_sp._MAG_02__testmultiplegenomes.RAST.CDS.2592.

Subsystem: D-Glutamine and D-glutamate metabolism